# Cardiolipin Biosynthesis CL(18:4(6Z,9Z,12Z,15Z)/18:0/22:5(7Z,10Z,13Z,16Z,19Z)/16:1(9Z)) (SMP0219604)

Organism: Homo sapiens
Category: Metabolite Pathway / Metabolic

## Description
Cardiolipin (CL) is an important component of the inner mitochondrial membrane where it constitutes about 20% of the total lipid composition. It is essential for the optimal function of numerous enzymes that are involved in mitochondrial energy metabolism (Wikipedia). Cardiolipin biosynthesis occurs mainly in the mitochondria, but there also exists an alternative synthesis route for CDP-diacylglycerol that takes place in the endoplasmic reticulum. This second route may supplement this pathway. All membrane-localized enzymes are coloured dark green in the image. First, dihydroxyacetone phosphate (or glycerone phosphate) from glycolysis is used by the cytosolic enzyme glycerol-3-phosphate dehydrogenase [NAD(+)] to synthesize sn-glycerol 3-phosphate. Second, the mitochondrial outer membrane enzyme glycerol-3-phosphate acyltransferase esterifies an acyl-group to the sn-1 position of sn-glycerol 3-phosphate to form 1-acyl-sn-glycerol 3-phosphate (lysophosphatidic acid or LPA). Third, the enzyme 1-acyl-sn-glycerol-3-phosphate acyltransferase converts LPA into phosphatidic acid (PA or 1,2-diacyl-sn-glycerol 3-phosphate) by esterifying an acyl-group to the sn-2 position of the glycerol backbone. PA is then transferred to the inner mitochondrial membrane to continue cardiolipin synthesis. Fourth, magnesium-dependent phosphatidate cytidylyltransferase catalyzes the conversion of PA into CDP-diacylglycerol. Fifth, CDP-diacylglycerol--glycerol-3-phosphate 3-phosphatidyltransferase synthesizes phosphatidylglycerophosphate (PGP). Sixth, phosphatidylglycerophosphatase and protein-tyrosine phosphatase dephosphorylates PGP to form phosphatidylglycerol (PG). Last, cardiolipin synthase catalyzes the synthesis of cardiolipin by transferring a phosphatidyl group from a second CDP-diacylglycerol to PG. It requires a divalent metal cation cofactor.

## Proteins
Glycerol-3-phosphate dehydrogenase [NAD(+)], cytoplasmic (GPD1, P21695); 1-Acyl-sn-glycerol-3-phosphate acyltransferase epsilon (AGPAT5, Q9NUQ2); Phosphatidate cytidylyltransferase 2 (CDS2, O95674); CDP-diacylglycerol--glycerol-3-phosphate 3-phosphatidyltransferase, mitochondrial (PGS1, Q32NB8); Phosphatidylglycerophosphatase and protein-tyrosine phosphatase 1 (PTPMT1, Q8WUK0); Cardiolipin synthase (CRLS1, Q9UJA2); Glycerol-3-phosphate acyltransferase

## Genes in the diagram
GPAM

## Metabolites
CDP-DG(22:5(7Z,10Z,13Z,16Z,19Z)/16:1(9Z)); Coenzyme A; Cytidine monophosphate; Cytidine triphosphate; Dihydroxyacetone phosphate; Glycerol 3-phosphate; Hydrogen Ion; LysoPA(18:4(6Z,9Z,12Z,15Z)/0:0); NAD; NADH; PA(18:4(6Z,9Z,12Z,15Z)/18:0); PG(16:0/16:0); Phosphate; Pyrophosphate; Stearidonoyl-CoA; Stearoyl-CoA; Water

## Reactions among these elements
1. Dihydroxyacetone phosphate + NADH => Glycerol 3-phosphate + NAD; enzyme: Glycerol-3-phosphate dehydrogenase [NAD(+)], cytoplasmic (GPD1)
2. Stearidonoyl-CoA + Glycerol 3-phosphate => Coenzyme A + LysoPA(18:4(6Z,9Z,12Z,15Z)/0:0); enzyme: Glycerol-3-phosphate acyltransferase (GPAM)

## References
PMID 16678169, PMID 21173190, PMID 22409430, PMID 18238778, PMID 16460752, PMID 24549054, PMID 7772607, PMID 14702039, PMID 17974005